28110.68 (emmamglass/ProbioticsAndWomensHealth): Lysine biosynthesis
Organism: Francisella philomiragia
10 reactions and 12 genes.
The model file names no subsystems; reactions are grouped by the subsystem or pathway that their identifiers have in BiGG, VMH, KEGG or MetaCyc, so a group may be only a fragment of its pathway.
Gene identifiers with a prefix, such as fph:Fphi_0878, appear to be sequence matches in KEGG and can belong to other species.

reaction | equation | compartment | EC | gene rule | PMID
rxn27816_c: (S)-2,3,4,5-tetrahydropyridine-2,6-dicarboxylate:NAD(P)+ oxidoreductase | tetrahydrodipicolinate + NAD <=> Dihydrodipicolinate + NADH + H+ | cytosol | 1.3.1.26 | fph:Fphi_0878 | -
rxn27815_c: (S)-2,3,4,5-tetrahydropyridine-2,6-dicarboxylate:NAD(P)+ oxidoreductase | NADP + tetrahydrodipicolinate <=> NADPH + H+ + Dihydrodipicolinate | cytosol | 1.3.1.26 | fph:Fphi_0878 | -
rxn03031_c: Succinyl-Coa:2,3,4,5-Tetrahydropyridine-2,6-Dicarboxylate N-Succinyltransferase | H2O + Succinyl-CoA + tetrahydrodipicolinate <=> N-Succinyl-L-2-amino-6-oxopimelate + CoA | cytosol | 2.3.1.117 | fcn:FN3523_1794 | -
rxn03087_c: N-Succinyl-L-2,6-Diaminoheptanedioate:2-Oxoglutarate Amino-Transferase | 2-Oxoglutarate + N-Succinyl-L-2,6-diaminopimelate <=> L-Glutamate + N-Succinyl-L-2-amino-6-oxopimelate | cytosol | 2.6.1.17 | - | -
rxn00510_c: N6-(L-1,3-Dicarboxypropyl)-L-Lysine:Nad+ Oxidoreductase (L-Lysine-Forming) | Saccharopine + H2O + NAD <=> NADH + 2-Oxoglutarate + L-Lysine + H+ | cytosol | 1.5.1.7 | bxe:Bxe_A1992 | -
rxn01973_c: N-Succinyl-LL-2,6-diaminoheptanedioate amidohydrolase | N-Succinyl-L-2,6-diaminopimelate + H2O <=> LL-2,6-Diaminopimelate + Succinate | cytosol | 3.5.1.18 | - | -
rxn01974_c: LL-2,6-Diaminoheptanedioate 2-epimerase | LL-2,6-Diaminopimelate <=> meso-2,6-Diaminopimelate | cytosol | 5.1.1.7 | - | -
rxn27788_c: DAP-decarboxylase | meso-2,6-Diaminopimelate + H+ => L-Lysine + CO2 | cytosol | 4.1.1.20 | fpm:LA56_1071 or fph:Fphi_0881 or caer:CSV91_01285 | -
rxn02011_c: Udp-N-Acetylmuramoyl-L-Alanyl-D-Glutamate:(L)-Meso-2,6-Diaminoheptanedioate Gamma-Ligase (Adp-Forming) | ATP + meso-2,6-Diaminopimelate + UDP-N-acetylmuramoyl-L-alanyl-D-glutamate => UDP-N-acetylmuramoyl-L-alanyl-D-gamma-glutamyl-meso-2-6-diaminopimelate + ADP + Phosphate + H+ | cytosol | 6.3.2.13 | mrm:A7982_03229 or bacq:DOE78_07700 or fpj:LA02_1931 | -
rxn13914_c: UDP-N-acetylmuramoyl-L-alanyl-D-glutamyl-meso-2,6-diaminopimeloyl-D-alanyl-D-alanine synthetase | UDP-N-acetylmuramoyl-L-alanyl-D-gamma-glutamyl-meso-2-6-diaminopimelate + ATP + Ala-Ala <=> UDP-N-acetylmuramoyl-L-alanyl-D-glutamyl-6-carboxy-L-lysyl-D-alanyl- D-alanine + ADP + Phosphate + H+ | cytosol | 6.3.2.10, 6.3.2.15 | fpm:LA56_2 or net:Neut_0908 or halk:CUU95_12670 | -

Genes: fpm:LA56_1071, fph:Fphi_0881, caer:CSV91_01285, fpm:LA56_2, net:Neut_0908, halk:CUU95_12670, fph:Fphi_0878, mrm:A7982_03229, bacq:DOE78_07700, fpj:LA02_1931, fcn:FN3523_1794, bxe:Bxe_A1992